One subsystem of Model Exported from COBRA Toolbox (emilpaulitz/PCM), a genome-scale metabolic model of an organism or community that the file does not name: 7 reactions and 107 genes (part 1 of 19).

- H2O, water + Adenosine 5-triphosphate => Adenosine 5-diphosphate + Orthophosphate + H+, proton in the chloroplast. ATP phosphohydrolase (EC 3.6.1.5, 3.6.1.8, 3.6.1.15, 3.6.1.-, 7.1.2.2), encoded by ATTaz_0_1G28230 and ATTaz_0_5G64590.
- Adenosine 5-diphosphate [chloroplast] + Orthophosphate [chloroplast] + 4 H+, proton [thylakoidLumen] <=> H2O, water [chloroplast] + Adenosine 5-triphosphate [chloroplast] + 3 H+, proton [chloroplast]. ATPase_h (EC 3.6.3.14), encoded by (ATTaz_0_CG10260 and ATTaz_0_CG10320 and ATTaz_0_CG10750 and AtCg00130 and AtCg00140 and AtCg00470) or (ATTaz_0_CG10260 and ATTaz_0_CG10270 and ATTaz_0_CG10800 and AtCg00130 and AtCg00140 and AtCg00470) or (ATTaz_0_CG10200 and ATTaz_0_CG10320 and ATTaz_0_CG10800 and AtCg00130 and AtCg00140 and AtCg00470) or (ATTaz_0_CG10260 and ATTaz_0_CG10270 and ATTaz_0_CG10750 and AtCg00130 and AtCg00140 and AtCg00470) or (ATTaz_0_CG10210 and ATTaz_0_CG10260 and ATTaz_0_CG10800 and AtCg00130 and AtCg00140 and AtCg00470) or (ATTaz_0_CG10200 and ATTaz_0_CG10320 and ATTaz_0_CG10750 and AtCg00130 and AtCg00140 and AtCg00470) or (ATTaz_0_CG10200 and ATTaz_0_CG10270 and ATTaz_0_CG10800 and AtCg00130 and AtCg00140 and AtCg00470) or (ATTaz_0_CG10120 and ATTaz_0_CG10320 and ATTaz_0_CG10800 and AtCg00130 and AtCg00140 and AtCg00470) or (ATTaz_0_CG10260 and ATTaz_0_CG10320 and ATTaz_0_CG10650 and AtCg00130 and AtCg00140 and AtCg00470) or (ATTaz_0_CG10210 and ATTaz_0_CG10260 and ATTaz_0_CG10750 and AtCg00130 and AtCg00140 and AtCg00470) or (ATTaz_0_CG10200 and ATTaz_0_CG10270 and ATTaz_0_CG10750 and AtCg00130 and AtCg00140 and AtCg00470) or (ATTaz_0_CG10200 and ATTaz_0_CG10210 and ATTaz_0_CG10800 and AtCg00130 and AtCg00140 and AtCg00470) or (ATTaz_0_CG10130 and ATTaz_0_CG10260 and ATTaz_0_CG10800 and AtCg00130 and AtCg00140 and AtCg00470) or (ATTaz_0_CG10120 and ATTaz_0_CG10320 and ATTaz_0_CG10750 and AtCg00130 and AtCg00140 and AtCg00470) or (ATTaz_0_CG10120 and ATTaz_0_CG10270 and ATTaz_0_CG10800 and AtCg00130 and AtCg00140 and AtCg00470) or (ATTaz_0_CG10260 and ATTaz_0_CG10270 and ATTaz_0_CG10650 and AtCg00130 and AtCg00140 and AtCg00470) or (ATTaz_0_CG10060 and ATTaz_0_CG10320 and ATTaz_0_CG10800 and AtCg00130 and AtCg00140 and AtCg00470) or (ATTaz_0_CG10200 and ATTaz_0_CG10320 and ATTaz_0_CG10650 and AtCg00130 and AtCg00140 and AtCg00470) or (ATTaz_0_CG10200 and ATTaz_0_CG10210 and ATTaz_0_CG10750 and AtCg00130 and AtCg00140 and AtCg00470) or (ATTaz_0_CG10130 and ATTaz_0_CG10260 and ATTaz_0_CG10750 and AtCg00130 and AtCg00140 and AtCg00470) or (ATTaz_0_CG10120 and ATTaz_0_CG10270 and ATTaz_0_CG10750 and AtCg00130 and AtCg00140 and AtCg00470) or (ATTaz_0_CG10130 and ATTaz_0_CG10200 and ATTaz_0_CG10800 and AtCg00130 and AtCg00140 and AtCg00470) or (ATTaz_0_CG10120 and ATTaz_0_CG10210 and ATTaz_0_CG10800 and AtCg00130 and AtCg00140 and AtCg00470) or (ATTaz_0_CG10070 and ATTaz_0_CG10260 and ATTaz_0_CG10800 and AtCg00130 and AtCg00140 and AtCg00470) or (ATTaz_0_CG10060 and ATTaz_0_CG10320 and ATTaz_0_CG10750 and AtCg00130 and AtCg00140 and AtCg00470) or (ATTaz_0_CG10060 and ATTaz_0_CG10270 and ATTaz_0_CG10800 and AtCg00130 and AtCg00140 and AtCg00470) or (ATTaz_0_CG10210 and ATTaz_0_CG10260 and ATTaz_0_CG10650 and AtCg00130 and AtCg00140 and AtCg00470) or (ATTaz_0_CG10200 and ATTaz_0_CG10270 and ATTaz_0_CG10650 and AtCg00130 and AtCg00140 and AtCg00470) or (ATTaz_0_CG10120 and ATTaz_0_CG10320 and ATTaz_0_CG10650 and AtCg00130 and AtCg00140 and AtCg00470) or (ATTaz_0_CG10260 and ATTaz_0_CG10320 and ATTaz_0_CG10500 and AtCg00130 and AtCg00140 and AtCg00470) or (ATTaz_0_CG10130 and ATTaz_0_CG10200 and ATTaz_0_CG10750 and AtCg00130 and AtCg00140 and AtCg00470) or (ATTaz_0_CG10120 and ATTaz_0_CG10210 and ATTaz_0_CG10750 and AtCg00130 and AtCg00140 and AtCg00470) or (ATTaz_0_CG10070 and ATTaz_0_CG10260 and ATTaz_0_CG10750 and AtCg00130 and AtCg00140 and AtCg00470) or (ATTaz_0_CG10060 and ATTaz_0_CG10270 and ATTaz_0_CG10750 and AtCg00130 and AtCg00140 and AtCg00470) or (ATTaz_0_CG10070 and ATTaz_0_CG10200 and ATTaz_0_CG10800 and AtCg00130 and AtCg00140 and AtCg00470) or (ATTaz_0_CG10060 and ATTaz_0_CG10210 and ATTaz_0_CG10800 and AtCg00130 and AtCg00140 and AtCg00470) or (ATTaz_0_CG10200 and ATTaz_0_CG10210 and ATTaz_0_CG10650 and AtCg00130 and AtCg00140 and AtCg00470) or (ATTaz_0_CG10120 and ATTaz_0_CG10130 and ATTaz_0_CG10800 and AtCg00130 and AtCg00140 and AtCg00470) or (ATTaz_0_CG10130 and ATTaz_0_CG10260 and ATTaz_0_CG10650 and AtCg00130 and AtCg00140 and AtCg00470) or (ATTaz_0_CG10120 and ATTaz_0_CG10270 and ATTaz_0_CG10650 and AtCg00130 and AtCg00140 and AtCg00470) or (ATTaz_0_CG10260 and ATTaz_0_CG10270 and ATTaz_0_CG10500 and AtCg00130 and AtCg00140 and AtCg00470) or (ATTaz_0_CG10060 and ATTaz_0_CG10320 and ATTaz_0_CG10650 and AtCg00130 and AtCg00140 and AtCg00470) or (ATTaz_0_CG10260 and ATTaz_0_CG10320 and ATTaz_0_CG10440 and AtCg00130 and AtCg00140 and AtCg00470) or (ATTaz_0_CG10200 and ATTaz_0_CG10320 and ATTaz_0_CG10500 and AtCg00130 and AtCg00140 and AtCg00470) or (ATTaz_0_CG10070 and ATTaz_0_CG10200 and ATTaz_0_CG10750 and AtCg00130 and AtCg00140 and AtCg00470) or (ATTaz_0_CG10060 and ATTaz_0_CG10210 and ATTaz_0_CG10750 and AtCg00130 and AtCg00140 and AtCg00470) or (ATTaz_0_CG10120 and ATTaz_0_CG10130 and ATTaz_0_CG10750 and AtCg00130 and AtCg00140 and AtCg00470) or (ATTaz_0_CG10070 and ATTaz_0_CG10120 and ATTaz_0_CG10800 and AtCg00130 and AtCg00140 and AtCg00470) or (ATTaz_0_CG10060 and ATTaz_0_CG10130 and ATTaz_0_CG10800 and AtCg00130 and AtCg00140 and AtCg00470) or (ATTaz_0_CG10130 and ATTaz_0_CG10200 and ATTaz_0_CG10650 and AtCg00130 and AtCg00140 and AtCg00470) or (ATTaz_0_CG10120 and ATTaz_0_CG10210 and ATTaz_0_CG10650 and AtCg00130 and AtCg00140 and AtCg00470) or (ATTaz_0_CG10070 and ATTaz_0_CG10260 and ATTaz_0_CG10650 and AtCg00130 and AtCg00140 and AtCg00470) or (ATTaz_0_CG10060 and ATTaz_0_CG10270 and ATTaz_0_CG10650 and AtCg00130 and AtCg00140 and AtCg00470) or (ATTaz_0_CG10260 and ATTaz_0_CG10270 and ATTaz_0_CG10440 and AtCg00130 and AtCg00140 and AtCg00470) or (ATTaz_0_CG10210 and ATTaz_0_CG10260 and ATTaz_0_CG10500 and AtCg00130 and AtCg00140 and AtCg00470) or (ATTaz_0_CG10200 and ATTaz_0_CG10270 and ATTaz_0_CG10500 and AtCg00130 and AtCg00140 and AtCg00470) or (ATTaz_0_CG10200 and ATTaz_0_CG10320 and ATTaz_0_CG10440 and AtCg00130 and AtCg00140 and AtCg00470) or (ATTaz_0_CG10120 and ATTaz_0_CG10320 and ATTaz_0_CG10500 and AtCg00130 and AtCg00140 and AtCg00470) or (ATTaz_0_CG10070 and ATTaz_0_CG10120 and ATTaz_0_CG10750 and AtCg00130 and AtCg00140 and AtCg00470) or (ATTaz_0_CG10060 and ATTaz_0_CG10130 and ATTaz_0_CG10750 and AtCg00130 and AtCg00140 and AtCg00470) or (ATTaz_0_CG10060 and ATTaz_0_CG10070 and ATTaz_0_CG10800 and AtCg00130 and AtCg00140 and AtCg00470) or (ATTaz_0_CG10070 and ATTaz_0_CG10200 and ATTaz_0_CG10650 and AtCg00130 and AtCg00140 and AtCg00470) or (ATTaz_0_CG10060 and ATTaz_0_CG10210 and ATTaz_0_CG10650 and AtCg00130 and AtCg00140 and AtCg00470) or (ATTaz_0_CG10210 and ATTaz_0_CG10260 and ATTaz_0_CG10440 and AtCg00130 and AtCg00140 and AtCg00470) or (ATTaz_0_CG10200 and ATTaz_0_CG10270 and ATTaz_0_CG10440 and AtCg00130 and AtCg00140 and AtCg00470) or (ATTaz_0_CG10200 and ATTaz_0_CG10210 and ATTaz_0_CG10500 and AtCg00130 and AtCg00140 and AtCg00470) or (ATTaz_0_CG10120 and ATTaz_0_CG10130 and ATTaz_0_CG10650 and AtCg00130 and AtCg00140 and AtCg00470) or (ATTaz_0_CG10130 and ATTaz_0_CG10260 and ATTaz_0_CG10500 and AtCg00130 and AtCg00140 and AtCg00470) or (ATTaz_0_CG10120 and ATTaz_0_CG10270 and ATTaz_0_CG10500 and AtCg00130 and AtCg00140 and AtCg00470) or (ATTaz_0_CG10120 and ATTaz_0_CG10320 and ATTaz_0_CG10440 and AtCg00130 and AtCg00140 and AtCg00470) or (ATTaz_0_CG10060 and ATTaz_0_CG10320 and ATTaz_0_CG10500 and AtCg00130 and AtCg00140 and AtCg00470) or (ATTaz_0_CG10060 and ATTaz_0_CG10070 and ATTaz_0_CG10750 and AtCg00130 and AtCg00140 and AtCg00470) or (ATTaz_0_CG10200 and ATTaz_0_CG10210 and ATTaz_0_CG10440 and AtCg00130 and AtCg00140 and AtCg00470) or (ATTaz_0_CG10070 and ATTaz_0_CG10120 and ATTaz_0_CG10650 and AtCg00130 and AtCg00140 and AtCg00470) or (ATTaz_0_CG10060 and ATTaz_0_CG10130 and ATTaz_0_CG10650 and AtCg00130 and AtCg00140 and AtCg00470) or (ATTaz_0_CG10130 and ATTaz_0_CG10260 and ATTaz_0_CG10440 and AtCg00130 and AtCg00140 and AtCg00470) or (ATTaz_0_CG10130 and ATTaz_0_CG10200 and ATTaz_0_CG10500 and AtCg00130 and AtCg00140 and AtCg00470) or (ATTaz_0_CG10120 and ATTaz_0_CG10270 and ATTaz_0_CG10440 and AtCg00130 and AtCg00140 and AtCg00470) or (ATTaz_0_CG10120 and ATTaz_0_CG10210 and ATTaz_0_CG10500 and AtCg00130 and AtCg00140 and AtCg00470) or (ATTaz_0_CG10070 and ATTaz_0_CG10260 and ATTaz_0_CG10500 and AtCg00130 and AtCg00140 and AtCg00470) or (ATTaz_0_CG10060 and ATTaz_0_CG10270 and ATTaz_0_CG10500 and AtCg00130 and AtCg00140 and AtCg00470) or (ATTaz_0_CG10060 and ATTaz_0_CG10320 and ATTaz_0_CG10440 and AtCg00130 and AtCg00140 and AtCg00470) or (ATTaz_0_CG10060 and ATTaz_0_CG10070 and ATTaz_0_CG10650 and AtCg00130 and AtCg00140 and AtCg00470) or (ATTaz_0_CG10130 and ATTaz_0_CG10200 and ATTaz_0_CG10440 and AtCg00130 and AtCg00140 and AtCg00470) or (ATTaz_0_CG10120 and ATTaz_0_CG10210 and ATTaz_0_CG10440 and AtCg00130 and AtCg00140 and AtCg00470) or (ATTaz_0_CG10070 and ATTaz_0_CG10260 and ATTaz_0_CG10440 and AtCg00130 and AtCg00140 and AtCg00470) or (ATTaz_0_CG10070 and ATTaz_0_CG10200 and ATTaz_0_CG10500 and AtCg00130 and AtCg00140 and AtCg00470) or (ATTaz_0_CG10060 and ATTaz_0_CG10270 and ATTaz_0_CG10440 and AtCg00130 and AtCg00140 and AtCg00470) or (ATTaz_0_CG10060 and ATTaz_0_CG10210 and ATTaz_0_CG10500 and AtCg00130 and AtCg00140 and AtCg00470) or (ATTaz_0_CG10120 and ATTaz_0_CG10130 and ATTaz_0_CG10500 and AtCg00130 and AtCg00140 and AtCg00470) or (ATTaz_0_CG10070 and ATTaz_0_CG10200 and ATTaz_0_CG10440 and AtCg00130 and AtCg00140 and AtCg00470) or (ATTaz_0_CG10060 and ATTaz_0_CG10210 and ATTaz_0_CG10440 and AtCg00130 and AtCg00140 and AtCg00470) or (ATTaz_0_CG10120 and ATTaz_0_CG10130 and ATTaz_0_CG10440 and AtCg00130 and AtCg00140 and AtCg00470) or (ATTaz_0_CG10070 and ATTaz_0_CG10120 and ATTaz_0_CG10500 and AtCg00130 and AtCg00140 and AtCg00470) or (ATTaz_0_CG10060 and ATTaz_0_CG10130 and ATTaz_0_CG10500 and AtCg00130 and AtCg00140 and AtCg00470) or (ATTaz_0_CG10070 and ATTaz_0_CG10120 and ATTaz_0_CG10440 and AtCg00130 and AtCg00140 and AtCg00470) or (ATTaz_0_CG10060 and ATTaz_0_CG10130 and ATTaz_0_CG10440 and AtCg00130 and AtCg00140 and AtCg00470) or (ATTaz_0_CG10060 and ATTaz_0_CG10070 and ATTaz_0_CG10500 and AtCg00130 and AtCg00140 and AtCg00470) or (ATTaz_0_CG10060 and ATTaz_0_CG10070 and ATTaz_0_CG10440 and AtCg00130 and AtCg00140 and AtCg00470) or (ATTaz_0_CG10260 and ATTaz_0_CG10320 and ATTaz_0_CG10800 and AtCg00130 and AtCg00140 and AtCg00470).

Subsystem: Lightreactions